One subsystem of 1307.4627 (emmamglass/Bacterial_Pathogens_GENRE_Database), a genome-scale metabolic model of Streptococcus suis: 12 reactions and 13 genes.
The model file names no subsystems; reactions are grouped by the subsystem or pathway that their identifiers have in BiGG, VMH, KEGG or MetaCyc, so a group may be only a fragment of its pathway.
The model names genes by KEGG entries, such as ssui:T15_1655. These are probably homologs, not this organism's own genes.

1. Hydroxymethylglutaryl-Coa Reductase, EC 1.1.1.88
   Mevalonic acid + 2 NAD + CoA ⇌ HMG-CoA + 2 NADH + 2 H+  (cytosol)
   Genes: ssui:T15_1655

2. (E)-4-hydroxy-3-methylbut-2-en-1-yl diphosphate reductase, EC 1.17.1.2
   1-Hydroxy-2-methyl-2-butenyl 4-diphosphate + NADH + H+ → DMAPP + H2O + NAD  (cytosol)
   Genes: sth:STH1670

3. Isopentenylpyrophosphate Isomerase, EC 5.3.3.2
   Isopentenyldiphosphate ⇌ DMAPP  (cytosol)
   Genes: sst:SSUST3_0301 or piv:NCTC13079_01562

4. (2E,6E)-farnesyl diphosphate synthetase, EC 2.5.1.1
   Isopentenyldiphosphate + DMAPP → PPi + H+ + Geranyldiphosphate  (cytosol)
   Genes: ssb:SSUBM407_1541

5. (2E,6E)-farnesyl diphosphate synthase, EC 2.5.1.10
   Geranyldiphosphate + Isopentenyldiphosphate → PPi + H+ + Farnesyldiphosphate  (cytosol)
   Genes: ssb:SSUBM407_1541

6. Heppp Synthase, EC 2.5.1.30
   4 Isopentenyldiphosphate + Farnesyldiphosphate → all-trans-Heptaprenyl diphosphate + 4 PPi + 4 H+  (cytosol)
   Genes: sth:STH903 or smus:C7J88_02610 or sst:SSUST3_1597 or sst:SSUST3_1599

7. Trans,Trans-Farnesyl-Diphosphate:Isopentenyl-Diphosphate Farnesyltranstransferase, EC 2.5.1.29
   Isopentenyldiphosphate + Farnesyldiphosphate → Geranylgeranyl diphosphate + PPi + H+  (cytosol)
   Genes: ssb:SSUBM407_1541

8. (E)-4-hydroxy-3-methylbut-2-en-1-yl diphosphate reductase, EC 1.17.1.2
   NADPH + H+ + 1-Hydroxy-2-methyl-2-butenyl 4-diphosphate → H2O + NADP + Isopentenyldiphosphate  (cytosol)
   Genes: sth:STH1670

9. Di-Trans,Poly-Cis-Decaprenyl-Diphosphate:Isopentenyl-Diphosphate, EC 2.5.1.31
   trans,trans,cis-Geranylgeranyl diphosphate + 7 Isopentenyldiphosphate → 7 PPi + 7 H+ + Bactoprenyl diphosphate  (cytosol)
   Genes: sst:SSUST3_1804

10. Atp:(R)-5-Phosphomevalonate Phosphotransferase, EC 2.7.4.2
   ATP + H+ + 5-phosphomevalonate ⇌ ADP + 5-diphosphomevalonate  (cytosol)
   Genes: srp:SSUST1_0288

11. Atp:(R)-5-Diphosphomevalonate Carboxy-Lyase (Adding Atp; Isopentenyl-Diphosphate-Forming), EC 4.1.1.33
   5-diphosphomevalonate + ATP → Isopentenyldiphosphate + ADP + Phosphate + CO2  (cytosol)
   Genes: srp:SSUST1_0287

12. 1-Deoxy-D-xylulose-5-phosphate isomeroreductase, EC 1.1.1.267
   2-C-methyl-D-erythritol4-phosphate + NADP ⇌ 1-deoxy-D-xylulose5-phosphate + NADPH + H+  (cytosol)
   Genes: psim:KR76_10670

Subsystem: Terpenoid backbone biosynthesis